One subsystem of AGORA2 Escherichia coli 2730450, a genome-scale metabolic model of Escherichia coli 2730450, version 2.01: 5 reactions and 3 genes.

reaction | equation | compartment | EC | gene rule | PMID
GD1b synthase | CMP-N-acetyl-beta-neuraminate(2-) + ganglioside GM1 <=> CMP + GD1b + H+ | cytosol | - | WP_001393822.1 or EC2730450_RS03905 | -
GD2 synthase | N-Acetyl-D-galactosaminyl-1,4-beta-N-acetylneuraminyl-2,3-alpha-D- galactosyl-1,4-beta-D-glucosylceramide + CMP-N-acetyl-beta-neuraminate(2-) <=> CMP + GD2 + H+ | cytosol | - | WP_001393822.1 or EC2730450_RS03905 | -
GQ1 synthase | CMP-N-acetyl-beta-neuraminate(2-) + GT1a <=> CMP + GQ1 + H+ | cytosol | - | EC2730450_RS03905 or WP_001393822.1 | -
GT1b synthase | CMP-N-acetyl-beta-neuraminate(2-) + N-acetylneuraminosyl-D-galactosyl-N-acetyl-D-galactosaminyl-(N-acetylneuraminosyl)-D-galactosyl-D-glucosylceramide dianion <=> CMP + GT1b + H+ | cytosol | - | EC2730450_RS03905 or WP_001393822.1 | -
Sialidase, Cytosol (Neu2) | GT1b + H2O => N-acetylneuraminate + GD1b | cytosol | - | WP_001394485.1 | -

Genes: WP_001393822.1, EC2730450_RS03905, WP_001394485.1

Subsystem: O-glycan degradation